Pathway: Microbial metabolism in diverse environments - Pseudarthrobacter sulfonivorans (part 3 of 3)
KEGG pathway psul01120
Organism: Pseudarthrobacter sulfonivorans (Prokaryotes > Bacteria > Actinomycetota > Pseudarthrobacter)
Derived from the reference map by orthology, which does not show that the pathway is active here.

[Further reactions]
2,4,6/3,5-Pentahydroxycyclohexanone <=> 3D-3,5/4-Trihydroxycyclohexane-1,2-dione. 2,4,6/3,5-Pentahydroxycyclohexanone <=> 3D-3,5/4-Trihydroxycyclohexane-1,2-dione + H2O (R02782, EC 4.2.1.44). Catalysed by inosose dehydratase: AU252_06000.
3D-3,5/4-Trihydroxycyclohexane-1,2-dione <=> 5-Deoxy-D-glucuronate. 3D-3,5/4-Trihydroxycyclohexane-1,2-dione + H2O <=> 5-Deoxy-D-glucuronate (R08603, EC 3.7.1.22). Catalysed by 3D-(3,5/4)-trihydroxycyclohexane-1,2-dione acylhydrolase (decyclizing): AU252_06010.
5-Deoxy-D-glucuronate <=> 2-Deoxy-5-keto-D-gluconic acid (R08503, EC 5.3.1.30). Catalysed by 5-deoxy-glucuronate isomerase: AU252_05915.
2-Deoxy-5-keto-D-gluconic acid <=> 2-Deoxy-5-keto-D-gluconic acid 6-phosphate. 2-Deoxy-5-keto-D-gluconic acid + ATP <=> 2-Deoxy-5-keto-D-gluconic acid 6-phosphate + ADP (R05661, EC 2.7.1.92). Catalysed by 5-dehydro-2-deoxygluconokinase: AU252_06020.
Benzoyl phosphate <=> Benzoate. Benzoyl phosphate + H2O <=> Benzoate + Orthophosphate (R01421, EC 3.6.1.7). Catalysed by acylphosphatase: AU252_05720.
Cholesterol <=> Cholest-4-en-3-one. Cholesterol + Oxygen <=> Cholest-4-en-3-one + Hydrogen peroxide (R01459, EC 1.1.3.6). Catalysed by cholesterol oxidase: AU252_20615.
D-Glucuronate <=> D-Fructuronate (R01482, EC 5.3.1.12). Catalysed by glucuronate isomerase: AU252_07655.
L-Homoserine <=> O-Phospho-L-homoserine. ATP + L-Homoserine <=> ADP + O-Phospho-L-homoserine (R01771, EC 2.7.1.39). Catalysed by homoserine kinase: AU252_18660.
O-Phospho-L-homoserine <=> L-Threonine. O-Phospho-L-homoserine + H2O <=> L-Threonine + Orthophosphate (R01466, EC 4.2.3.1). Catalysed by threonine synthase: AU252_09735, AU252_18655.
L-Threonine <=> Glycine. L-Threonine <=> Glycine + Acetaldehyde (R00751, EC 4.1.2.48). Catalysed by threonine aldolase: AU252_02110.
L-Homoserine <=> L-Aspartate 4-semialdehyde. L-Homoserine + NAD+ <=> L-Aspartate 4-semialdehyde + NADH + H+ (R01773, EC 1.1.1.3). Catalysed by homoserine dehydrogenase: AU252_18650.
L-Homoserine <=> L-Aspartate 4-semialdehyde. L-Homoserine + NADP+ <=> L-Aspartate 4-semialdehyde + NADPH + H+ (R01775, EC 1.1.1.3). Catalysed by homoserine dehydrogenase: AU252_18650.
L-Homoserine <=> O-Succinyl-L-homoserine. Succinyl-CoA + L-Homoserine <=> CoA + O-Succinyl-L-homoserine (R01777, EC 2.3.1.46). Catalysed by homoserine O-acetyltransferase/O-succinyltransferase: AU252_03655.
Androstenedione <=> Androsta-1,4-diene-3,17-dione. Androstenedione + Acceptor <=> Androsta-1,4-diene-3,17-dione + Reduced acceptor (R09884, EC 1.3.99.4). Catalysed by 3-oxosteroid 1-dehydrogenase: AU252_17345.
3-Hydroxy-9,10-secoandrosta-1,3,5(10)-triene-9,17-dione <=> 3,4-Dihydroxy-9,10-secoandrosta-1,3,5(10)-triene-9,17-dione. 3-Hydroxy-9,10-secoandrosta-1,3,5(10)-triene-9,17-dione + Reduced FMN + Oxygen <=> 3,4-Dihydroxy-9,10-secoandrosta-1,3,5(10)-triene-9,17-dione + FMN + H2O (R09819, EC 1.14.14.12). Catalysed by 3-hydroxy-9,10-secoandrosta-1,3,5(10)-triene-9,17-dione monooxygenase: AU252_17325.
L-Rhamnose <=> L-Rhamnulose (R02437, EC 5.3.1.14). Catalysed by L-rhamnose isomerase / sugar isomerase: AU252_14780.
L-Rhamnulose <=> L-Rhamnulose 1-phosphate. ATP + L-Rhamnulose <=> ADP + L-Rhamnulose 1-phosphate (R03014, EC 2.7.1.5). Catalysed by rhamnulokinase: AU252_14790.
2-Dehydro-3-deoxy-L-rhamnonate <=> 2,4-Diketo-3-deoxy-L-fuconate. 2-Dehydro-3-deoxy-L-rhamnonate + NAD+ <=> 2,4-Diketo-3-deoxy-L-fuconate + NADH + H+ (R11339, EC 1.1.1.401). Catalysed by 2-dehydro-3-deoxy-L-rhamnonate dehydrogenase (NAD+): AU252_01350.
2,4-Diketo-3-deoxy-L-fuconate <=> (S)-Lactate. 2,4-Diketo-3-deoxy-L-fuconate + H2O <=> (S)-Lactate + Pyruvate (R10691, EC 3.7.1.26). Catalysed by 2,4-didehydro-3-deoxy-L-rhamnonate hydrolase: AU252_13410.
D-Mannonate <=> D-Fructuronate. D-Mannonate + NAD+ <=> D-Fructuronate + NADH + H+ (R02454, EC 1.1.1.57). Catalysed by fructuronate reductase: AU252_07650.
Cyclohexanone <=> epsilon-Caprolactone. Cyclohexanone + Oxygen + NADPH + H+ <=> epsilon-Caprolactone + NADP+ + H2O (R02231, EC 1.14.13.22). Catalysed by cyclohexanone monooxygenase: AU252_00280, AU252_00335.
epsilon-Caprolactone <=> 6-Hydroxyhexanoic acid. epsilon-Caprolactone + H2O <=> 6-Hydroxyhexanoic acid (R03751, EC 3.1.1.17). Catalysed by gluconolactonase: AU252_01010.
N-Succinyl-LL-2,6-diaminoheptanedioate <=> LL-2,6-Diaminoheptanedioate. N-Succinyl-LL-2,6-diaminoheptanedioate + H2O <=> Succinate + LL-2,6-Diaminoheptanedioate (R02734, EC 3.5.1.18). Catalysed by succinyl-diaminopimelate desuccinylase: AU252_17740.
LL-2,6-Diaminoheptanedioate <=> meso-2,6-Diaminoheptanedioate (R02735, EC 5.1.1.7). Catalysed by diaminopimelate epimerase: AU252_03075.
meso-2,6-Diaminoheptanedioate <=> L-Lysine. meso-2,6-Diaminoheptanedioate <=> L-Lysine + CO2 (R00451, EC 4.1.1.20). Catalysed by diaminopimelate decarboxylase: AU252_18645.
D-Fructose <=> D-Fructose 1-phosphate. Protein N(pi)-phospho-L-histidine + D-Fructose <=> Protein histidine + D-Fructose 1-phosphate (R03232, EC 2.7.1.202). Catalysed by fructose PTS system EIIA component: AU252_17450; fructose PTS system EIIBC or EIIC component: AU252_08305.
2-Hydroxycyclohexan-1-one <=> 1-Oxa-2-oxo-3-hydroxycycloheptane. NADPH + 2-Hydroxycyclohexan-1-one + H+ + Oxygen <=> NADP+ + 1-Oxa-2-oxo-3-hydroxycycloheptane + H2O (R06622, EC 1.14.13.22). Catalysed by cyclohexanone monooxygenase: AU252_00280, AU252_00335.
2-Carboxy-2,5-dihydro-5-oxofuran-2-acetate <=> 3-Carboxy-cis,cis-muconate (R03307, EC 5.5.1.2). Catalysed by 3-carboxy-cis,cis-muconate cycloisomerase: AU252_10750.
2-Carboxy-2,5-dihydro-5-oxofuran-2-acetate <=> 2-Oxo-2,3-dihydrofuran-5-acetate. 2-Carboxy-2,5-dihydro-5-oxofuran-2-acetate <=> 2-Oxo-2,3-dihydrofuran-5-acetate + CO2 (R03470, EC 4.1.1.44). Catalysed by 4-carboxymuconolactone decarboxylase: AU252_10760, AU252_12490.
D-Allose 6-phosphate <=> D-Allulose 6-phosphate (R09030, EC 5.3.1.6). Catalysed by ribose 5-phosphate isomerase B: AU252_12925, AU252_19925, AU252_20965.
3-Hydroxy-3-(4-methylpent-3-en-1-yl)glutaryl-CoA <=> 7-Methyl-3-oxo-6-octenoyl-CoA. 3-Hydroxy-3-(4-methylpent-3-en-1-yl)glutaryl-CoA <=> 7-Methyl-3-oxo-6-octenoyl-CoA + Acetate (R08090, EC 4.1.3.4). Catalysed by hydroxymethylglutaryl-CoA lyase: AU252_01285, AU252_01445, AU252_01575.
7-Methyl-3-oxo-6-octenoyl-CoA <=> 5-Methylhex-4-enoyl-CoA + Acetyl-CoA. 7-Methyl-3-oxo-6-octenoyl-CoA + CoA <=> 5-Methylhex-4-enoyl-CoA + Acetyl-CoA (R08091, EC 2.3.1.16). Catalysed by acetyl-CoA acyltransferase: AU252_00950, AU252_02125.
(2E)-5-Methylhexa-2,4-dienoyl-CoA <=> 3-Hydroxy-5-methylhex-4-enoyl-CoA. (2E)-5-Methylhexa-2,4-dienoyl-CoA + H2O <=> 3-Hydroxy-5-methylhex-4-enoyl-CoA (R08093, EC 4.2.1.17). Catalysed by enoyl-CoA hydratase: AU252_07800.
5-Methyl-3-oxo-4-hexenoyl-CoA <=> 3-Methylcrotonyl-CoA. 5-Methyl-3-oxo-4-hexenoyl-CoA + CoA <=> 3-Methylcrotonyl-CoA + Acetyl-CoA (R08095, EC 2.3.1.16). Catalysed by acetyl-CoA acyltransferase: AU252_00950, AU252_02125.
2-Chloromaleylacetate <=> 2-Maleylacetate. 2-Chloromaleylacetate + NADH <=> 2-Maleylacetate + NAD+ + Cl- (R05355, EC 1.3.1.32). Catalysed by maleylacetate reductase: AU252_01495.
O-Phospho-L-serine <=> 3-Phosphonooxypyruvate. O-Phospho-L-serine + 2-Oxoglutarate <=> 3-Phosphonooxypyruvate + L-Glutamate (R04173, EC 2.6.1.52). Catalysed by phosphoserine aminotransferase: AU252_06200.
2,3,4,5-Tetrahydrodipicolinate <=> (2S,4S)-4-Hydroxy-2,3,4,5-tetrahydrodipicolinate. 2,3,4,5-Tetrahydrodipicolinate + NAD+ + H2O <=> (2S,4S)-4-Hydroxy-2,3,4,5-tetrahydrodipicolinate + NADH + H+ (R04198, EC 1.17.1.8). Catalysed by 4-hydroxy-tetrahydrodipicolinate reductase: AU252_03160.
2,3,4,5-Tetrahydrodipicolinate <=> (2S,4S)-4-Hydroxy-2,3,4,5-tetrahydrodipicolinate. 2,3,4,5-Tetrahydrodipicolinate + NADP+ + H2O <=> (2S,4S)-4-Hydroxy-2,3,4,5-tetrahydrodipicolinate + NADPH + H+ (R04199, EC 1.17.1.8). Catalysed by 4-hydroxy-tetrahydrodipicolinate reductase: AU252_03160.
Protoanemonin <=> cis-Acetylacrylate. Protoanemonin + H2O <=> cis-Acetylacrylate (R05510, EC 3.1.1.45). Catalysed by carboxymethylenebutenolidase: AU252_14985, AU252_20630.
2-Bromomaleylacetate <=> 2-Maleylacetate. 2-Bromomaleylacetate + NADH + H+ <=> 2-Maleylacetate + NAD+ + Bromide (R07781, EC 1.3.1.32). Catalysed by maleylacetate reductase: AU252_01495.
2,3,4,5-Tetrahydrodipicolinate <=> N-Succinyl-2-L-amino-6-oxoheptanedioate. Succinyl-CoA + 2,3,4,5-Tetrahydrodipicolinate + H2O <=> CoA + N-Succinyl-2-L-amino-6-oxoheptanedioate (R04365, EC 2.3.1.117). Catalysed by 2,3,4,5-tetrahydropyridine-2,6-dicarboxylate N-succinyltransferase: AU252_17735.
N-Succinyl-LL-2,6-diaminoheptanedioate <=> N-Succinyl-2-L-amino-6-oxoheptanedioate. N-Succinyl-LL-2,6-diaminoheptanedioate + 2-Oxoglutarate <=> N-Succinyl-2-L-amino-6-oxoheptanedioate + L-Glutamate (R04475, EC 2.6.1.17). Catalysed by acetylornithine/N-succinyldiaminopimelate aminotransferase: argD (AU252_02890); N-succinyldiaminopimelate aminotransferase: AU252_19290.
cis-4-Carboxymethylenebut-2-en-4-olide <=> 2-Maleylacetate. cis-4-Carboxymethylenebut-2-en-4-olide + H2O <=> 2-Maleylacetate (R03893, EC 3.1.1.45). Catalysed by carboxymethylenebutenolidase: AU252_14985, AU252_20630.
3-Sulfocatechol <=> 2-Hydroxymuconate. 3-Sulfocatechol + Oxygen + H2O <=> 2-Hydroxymuconate + Sulfite (R07795, EC 1.13.11.2). Catalysed by catechol 2,3-dioxygenase: AU252_19380.
Chloroacetaldehyde <=> Chloroacetic acid. Chloroacetaldehyde + NAD+ + H2O <=> Chloroacetic acid + NADH + H+ (R05286, EC 1.2.1.3). Catalysed by aldehyde dehydrogenase (NAD+): AU252_01465, AU252_01555, AU252_12555.
trans-3-Chloro-2-propene-1-ol <=> trans-3-Chloroallyl aldehyde. trans-3-Chloro-2-propene-1-ol + NAD+ <=> trans-3-Chloroallyl aldehyde + NADH + H+ (R05233, EC 1.1.1.1). Catalysed by alcohol dehydrogenase, propanol-preferring: AU252_16205.
trans-3-Chloroallyl aldehyde <=> trans-3-Chloroacrylic acid. trans-3-Chloroallyl aldehyde + H2O <=> trans-3-Chloroacrylic acid + 2 H+ (R05237, EC 1.2.1.3). Catalysed by aldehyde dehydrogenase (NAD+): AU252_01465, AU252_01555, AU252_12555.
cis-3-Chloro-2-propene-1-ol <=> cis-3-Chloroallyl aldehyde. cis-3-Chloro-2-propene-1-ol + NAD+ <=> cis-3-Chloroallyl aldehyde + NADH + H+ (R05234, EC 1.1.1.1). Catalysed by alcohol dehydrogenase, propanol-preferring: AU252_16205.
cis-3-Chloroallyl aldehyde <=> cis-3-Chloroacrylic acid. cis-3-Chloroallyl aldehyde + H2O <=> cis-3-Chloroacrylic acid + 2 H+ (R05238, EC 1.2.1.3). Catalysed by aldehyde dehydrogenase (NAD+): AU252_01465, AU252_01555, AU252_12555.
3-Vinylcatechol <=> 2-Hydroxy-6-oxoocta-2,4,7-trienoate. 3-Vinylcatechol + Oxygen <=> 2-Hydroxy-6-oxoocta-2,4,7-trienoate (R05404, EC 1.13.11.2). Catalysed by catechol 2,3-dioxygenase: AU252_19380.
Benzoylacetyl-CoA <=> Benzoyl-CoA. Benzoylacetyl-CoA + CoA <=> Benzoyl-CoA + Acetyl-CoA (R05506, EC 2.3.1.16). Catalysed by acetyl-CoA acyltransferase: AU252_00950, AU252_02125.
3-(3-Hydroxyphenyl)propanoic acid <=> 3-(2,3-Dihydroxyphenyl)propanoate. 3-(3-Hydroxyphenyl)propanoic acid + Oxygen + NADH + H+ <=> 3-(2,3-Dihydroxyphenyl)propanoate + H2O + NAD+ (R06786, EC 1.14.13.127). Catalysed by 3-(3-hydroxy-phenyl)propionate hydroxylase: AU252_22600.
Phenylpropanoate <=> cis-3-(Carboxy-ethyl)-3,5-cyclo-hexadiene-1,2-diol. Phenylpropanoate + Oxygen + NADH + H+ <=> cis-3-(Carboxy-ethyl)-3,5-cyclo-hexadiene-1,2-diol + NAD+ (R06782, EC 1.14.12.19). Catalysed by 3-phenylpropionate/trans-cinnamate dioxygenase ferredoxin reductase component: AU252_03960, AU252_18125; 3-phenylpropionate/trans-cinnamate dioxygenase ferredoxin component: AU252_21915.
4-Chlorocatechol <=> 3-Chloro-cis,cis-muconate. 4-Chlorocatechol + Oxygen <=> 3-Chloro-cis,cis-muconate (R04258, EC 1.13.11.1). Catalysed by catechol 1,2-dioxygenase: AU252_00595, AU252_22730.
4-Chlorocatechol <=> 5-Chloro-2-hydroxymuconic semialdehyde. 4-Chlorocatechol + Oxygen <=> 5-Chloro-2-hydroxymuconic semialdehyde (R05406, EC 1.13.11.2). Catalysed by catechol 2,3-dioxygenase: AU252_19380.
cis-2-Chloro-4-carboxymethylenebut-2-en-1,4-olide <=> 2-Chloromaleylacetate. cis-2-Chloro-4-carboxymethylenebut-2-en-1,4-olide + H2O <=> 2-Chloromaleylacetate (R05511, EC 3.1.1.45). Catalysed by carboxymethylenebutenolidase: AU252_14985, AU252_20630.
trans-4-Carboxymethylenebut-2-en-4-olide <=> 2-Maleylacetate. trans-4-Carboxymethylenebut-2-en-4-olide + H2O <=> 2-Maleylacetate (R06838, EC 3.1.1.45). Catalysed by carboxymethylenebutenolidase: AU252_14985, AU252_20630.
D-Mannonate <=> 2-Dehydro-3-deoxy-D-gluconate. D-Mannonate <=> 2-Dehydro-3-deoxy-D-gluconate + H2O (R05606, EC 4.2.1.8). Catalysed by mannonate dehydratase: AU252_07640.
Trimethylamine N-oxide <=> Trimethylamine. Trimethylamine + NADPH + H+ + Oxygen <=> Trimethylamine N-oxide + NADP+ + H2O (R05623, EC 1.14.13.148). Catalysed by trimethylamine monooxygenase: AU252_13030.
2,5-Dichloro-carboxymethylenebut-2-en-4-olide <=> 2,5-Dichloro-4-oxohex-2-enedioate. 2,5-Dichloro-carboxymethylenebut-2-en-4-olide + H2O <=> 2,5-Dichloro-4-oxohex-2-enedioate (R06835, EC 3.1.1.45). Catalysed by carboxymethylenebutenolidase: AU252_14985, AU252_20630.
2,5-Dichloro-4-oxohex-2-enedioate <=> 2-Chloro-3-oxoadipate. 2,5-Dichloro-4-oxohex-2-enedioate + 2 NADH + 2 H+ <=> 2-Chloro-3-oxoadipate + Hydrochloric acid + 2 NAD+ (R06848, EC 1.3.1.32). Catalysed by maleylacetate reductase: AU252_01495.
1-Hydroxymethylnaphthalene <=> 1-Naphthaldehyde. 1-Hydroxymethylnaphthalene + NAD+ <=> 1-Naphthaldehyde + NADH + H+ (R06917, EC 1.1.1.1). Catalysed by alcohol dehydrogenase, propanol-preferring: AU252_16205.
(2-Naphthyl)methanol <=> 2-Naphthaldehyde. (2-Naphthyl)methanol + NAD+ <=> 2-Naphthaldehyde + NADH + H+ (R06927, EC 1.1.1.1). Catalysed by alcohol dehydrogenase, propanol-preferring: AU252_16205.
2-Phenylacetamide <=> Phenylacetic acid. 2-Phenylacetamide + H2O <=> Phenylacetic acid + Ammonia (R02540, EC 3.5.1.4). Catalysed by amidase: AU252_09045.
Benzamide <=> Benzoate. Benzamide + H2O <=> Benzoate + Ammonia (R05590, EC 3.5.1.4). Catalysed by amidase: AU252_09045.
Trinitrotoluene <=> 4-Hydroxylamino-2,6-dinitrotoluene. Trinitrotoluene + 2 NADPH + 2 H+ <=> 4-Hydroxylamino-2,6-dinitrotoluene + 2 NADP+ + H2O (R08014, EC 1.-.-.-). Catalysed by N-ethylmaleimide reductase: AU252_05780.
Trinitrotoluene <=> 4-Hydroxylamino-2,6-dinitrotoluene. Trinitrotoluene + 2 NADH + 2 H+ <=> 4-Hydroxylamino-2,6-dinitrotoluene + 2 NAD+ + H2O (R08017, EC 1.-.-.-). Catalysed by N-ethylmaleimide reductase: AU252_05780.
Trinitrotoluene <=> 2-Hydroxylamino-4,6-dinitrotoluene. Trinitrotoluene + 2 NADH + 2 H+ <=> 2-Hydroxylamino-4,6-dinitrotoluene + 2 NAD+ + H2O (R08042, EC 1.-.-.-). Catalysed by N-ethylmaleimide reductase: AU252_05780.
Links (R)-(+)-Citronellal and Citronellate. (R)-(+)-Citronellal + NAD+ + H2O <=> Citronellate + NADH + H+ (R08087, EC 1.2.1.-). Catalysed by citronellol/citronellal dehydrogenase: AU252_03830.
Citronellyl-CoA <=> Geranoyl-CoA. Citronellyl-CoA + Acceptor <=> Geranoyl-CoA + Reduced acceptor (R08089, EC 1.3.99.-). Catalysed by citronellyl-CoA dehydrogenase: AU252_00845.
Links (S)-(-)-Citronellal and Citronellate. (S)-(-)-Citronellal + NAD+ + H2O <=> Citronellate + NADH + H+ (R08096, EC 1.2.1.-). Catalysed by citronellol/citronellal dehydrogenase: AU252_03830.
2-Fluorobenzoate <=> 2-Fluorocyclohexadiene-cis,cis-1,2-diol-1-carboxylate. 2-Fluorobenzoate + NADH + H+ + Oxygen <=> 2-Fluorocyclohexadiene-cis,cis-1,2-diol-1-carboxylate + NAD+ (R08100, EC 1.14.12.10). Catalysed by benzoate/toluate 1,2-dioxygenase subunit alpha: AU252_22725; benzoate/toluate 1,2-dioxygenase subunit beta: AU252_22720; benzoate/toluate 1,2-dioxygenase reductase component: AU252_22715.
2-Fluorobenzoate <=> 6-Fluorocyclohexadiene-cis,cis-1,2-diol-1-carboxylate. 2-Fluorobenzoate + NADH + H+ + Oxygen <=> 6-Fluorocyclohexadiene-cis,cis-1,2-diol-1-carboxylate + NAD+ (R08101, EC 1.14.12.10). Catalysed by benzoate/toluate 1,2-dioxygenase subunit alpha: AU252_22725; benzoate/toluate 1,2-dioxygenase subunit beta: AU252_22720; benzoate/toluate 1,2-dioxygenase reductase component: AU252_22715.
3-Fluorocatechol <=> 2-Fluoro-cis,cis-muconate. 3-Fluorocatechol + Oxygen <=> 2-Fluoro-cis,cis-muconate (R08114, EC 1.13.11.1). Catalysed by catechol 1,2-dioxygenase: AU252_00595, AU252_22730.
5-Fluoromuconolactone <=> 2-Maleylacetate. 5-Fluoromuconolactone + H2O <=> 2-Maleylacetate + Hydrofluoric acid (R08120, EC 3.1.1.45). Catalysed by carboxymethylenebutenolidase: AU252_14985, AU252_20630.
4-Fluorocatechol <=> 3-Fluoro-cis,cis-muconate. 4-Fluorocatechol + Oxygen <=> 3-Fluoro-cis,cis-muconate (R08115, EC 1.13.11.1). Catalysed by catechol 1,2-dioxygenase: AU252_00595, AU252_22730.
4-Fluoromuconolactone <=> 2-Maleylacetate. 4-Fluoromuconolactone + H2O <=> 2-Maleylacetate + Hydrofluoric acid (R08121, EC 3.1.1.45). Catalysed by carboxymethylenebutenolidase: AU252_14985, AU252_20630.
3-Fluorobenzoate <=> 3-Fluorocyclohexadiene-cis,cis-1,2-diol-1-carboxylate. 3-Fluorobenzoate + NADH + Oxygen + H+ <=> 3-Fluorocyclohexadiene-cis,cis-1,2-diol-1-carboxylate + NAD+ (R08108, EC 1.14.12.10). Catalysed by benzoate/toluate 1,2-dioxygenase subunit alpha: AU252_22725; benzoate/toluate 1,2-dioxygenase subunit beta: AU252_22720; benzoate/toluate 1,2-dioxygenase reductase component: AU252_22715.
3-Fluorocyclohexadiene-cis,cis-1,2-diol-1-carboxylate <=> 3-Fluorocatechol. 3-Fluorocyclohexadiene-cis,cis-1,2-diol-1-carboxylate + NAD+ <=> 3-Fluorocatechol + NADH + CO2 + H+ (R08111, EC 1.3.1.25). Catalysed by dihydroxycyclohexadiene carboxylate dehydrogenase: benD.
3-Fluorobenzoate <=> 5-Fluorocyclohexadiene-cis,cis-1,2-diol-1-carboxylate. 3-Fluorobenzoate + NADH + H+ + Oxygen <=> 5-Fluorocyclohexadiene-cis,cis-1,2-diol-1-carboxylate + NAD+ (R08109, EC 1.14.12.10). Catalysed by benzoate/toluate 1,2-dioxygenase subunit alpha: AU252_22725; benzoate/toluate 1,2-dioxygenase subunit beta: AU252_22720; benzoate/toluate 1,2-dioxygenase reductase component: AU252_22715.
5-Fluorocyclohexadiene-cis,cis-1,2-diol-1-carboxylate <=> 4-Fluorocatechol. 5-Fluorocyclohexadiene-cis,cis-1,2-diol-1-carboxylate + NAD+ <=> 4-Fluorocatechol + NADH + CO2 + H+ (R08112, EC 1.3.1.25). Catalysed by dihydroxycyclohexadiene carboxylate dehydrogenase: benD.
4-Fluorobenzoate <=> 4-Fluorocyclohexadiene-cis,cis-1,2-diol-1-carboxylate. 4-Fluorobenzoate + NADH + H+ + Oxygen <=> 4-Fluorocyclohexadiene-cis,cis-1,2-diol-1-carboxylate + NAD+ (R08110, EC 1.14.12.10). Catalysed by benzoate/toluate 1,2-dioxygenase subunit alpha: AU252_22725; benzoate/toluate 1,2-dioxygenase subunit beta: AU252_22720; benzoate/toluate 1,2-dioxygenase reductase component: AU252_22715.
4-Fluorocyclohexadiene-cis,cis-1,2-diol-1-carboxylate <=> 4-Fluorocatechol. 4-Fluorocyclohexadiene-cis,cis-1,2-diol-1-carboxylate + NAD+ <=> 4-Fluorocatechol + NADH + CO2 + H+ (R08113, EC 1.3.1.25). Catalysed by dihydroxycyclohexadiene carboxylate dehydrogenase: benD.
L-Fucose <=> L-Fucono-1,5-lactone. L-Fucose + NAD+ <=> L-Fucono-1,5-lactone + NADH + H+ (R08926, EC 1.1.1.122). Catalysed by D-threo-aldose 1-dehydrogenase: AU252_00180.
L-Fuconate <=> 2-Dehydro-3-deoxy-L-fuconate. L-Fuconate <=> 2-Dehydro-3-deoxy-L-fuconate + H2O (R03688, EC 4.2.1.68). Catalysed by L-fuconate dehydratase: AU252_13425.
Tetrachlorocatechol <=> Tetrachloro-cis,cis-muconate. Tetrachlorocatechol + Oxygen <=> Tetrachloro-cis,cis-muconate (R09134, EC 1.13.11.1). Catalysed by catechol 1,2-dioxygenase: AU252_00595, AU252_22730.
2,3,5-Trichlorodienelactone <=> 2,3,5-Trichloromaleylacetate. 2,3,5-Trichlorodienelactone + H2O <=> 2,3,5-Trichloromaleylacetate (R09136, EC 3.1.1.45). Catalysed by carboxymethylenebutenolidase: AU252_14985, AU252_20630.
2,3,5-Trichloromaleylacetate <=> 2,4-Dichloro-3-oxoadipate. 2,3,5-Trichloromaleylacetate + 2 NADH + 2 H+ <=> 2,4-Dichloro-3-oxoadipate + 2 NAD+ + Hydrochloric acid (R09137, EC 1.3.1.32). Catalysed by maleylacetate reductase: AU252_01495.
2,3,5-Trichloromaleylacetate <=> 2,4-Dichloro-3-oxoadipate. 2,3,5-Trichloromaleylacetate + 2 NADPH + 2 H+ <=> 2,4-Dichloro-3-oxoadipate + 2 NADP+ + Hydrochloric acid (R09138, EC 1.3.1.32). Catalysed by maleylacetate reductase: AU252_01495.
3-Chloro-2-methyldienelactone <=> 3-Chloro-2-methylmaleylacetate. 3-Chloro-2-methyldienelactone + H2O <=> 3-Chloro-2-methylmaleylacetate (R09220, EC 3.1.1.45). Catalysed by carboxymethylenebutenolidase: AU252_14985, AU252_20630.
2-Chloro-5-methyl-cis-dienelactone <=> 2-Chloro-5-methylmaleylacetate. 2-Chloro-5-methyl-cis-dienelactone + H2O <=> 2-Chloro-5-methylmaleylacetate (R09222, EC 3.1.1.45). Catalysed by carboxymethylenebutenolidase: AU252_14985, AU252_20630.
2-Chloro-5-methylmaleylacetate <=> 5-Methylmaleylacetate. 2-Chloro-5-methylmaleylacetate + NADH + H+ <=> 5-Methylmaleylacetate + NAD+ + Hydrochloric acid (R09223, EC 1.3.1.32). Catalysed by maleylacetate reductase: AU252_01495.
5-Methylmaleylacetate <=> 2-Methyl-3-oxoadipate. 5-Methylmaleylacetate + NADH + H+ <=> 2-Methyl-3-oxoadipate + NAD+ (R09224, EC 1.3.1.32). Catalysed by maleylacetate reductase: AU252_01495.
1D-chiro-Inositol <=> 1-Keto-D-chiro-inositol. 1D-chiro-Inositol + NAD+ <=> 1-Keto-D-chiro-inositol + NADH + H+ (R09951, EC 1.1.1.369). Catalysed by myo-inositol 2-dehydrogenase / D-chiro-inositol 1-dehydrogenase: AU252_05920, AU252_05935, AU252_05945, AU252_05995, AU252_10140.
Links beta-Citronellol and (R)-(+)-Citronellal. beta-Citronellol + NAD+ <=> (R)-(+)-Citronellal + NADH + H+ (R10125, EC 1.1.1.-). Catalysed by citronellol/citronellal dehydrogenase: AU252_03830.
Links (-)-Citronellol and (S)-(-)-Citronellal. (-)-Citronellol + NAD+ <=> (S)-(-)-Citronellal + NADH + H+ (R10126, EC 1.1.1.-). Catalysed by citronellol/citronellal dehydrogenase: AU252_03830.
3,3'-Bipyridine-2,2',5,5',6,6'-hexol <=> Blue pigment. 3,3'-Bipyridine-2,2',5,5',6,6'-hexol + NAD+ <=> Blue pigment + NADH + H+ (R10131, EC 1.1.1.328). Catalysed by nicotine blue oxidoreductase: AU252_13775.
3,3'-Bipyridine-2,2',5,5',6,6'-hexol <=> Blue pigment. 3,3'-Bipyridine-2,2',5,5',6,6'-hexol + NADP+ <=> Blue pigment + NADPH + H+ (R10132, EC 1.1.1.328). Catalysed by nicotine blue oxidoreductase: AU252_13775.
Methanesulfonic acid <=> Sulfite. Methanesulfonic acid + Reduced FMN + Oxygen <=> FMN + Sulfite + H2O + Formaldehyde (R10206, EC 1.14.14.34, 1.14.14.5). Catalysed by FMN reductase: AU252_10580.
3,24-Dioxocholest-4-en-26-oyl-CoA <=> 3-Oxochol-4-en-24-oyl-CoA. 3,24-Dioxocholest-4-en-26-oyl-CoA + CoA <=> 3-Oxochol-4-en-24-oyl-CoA + Propanoyl-CoA (R13467, EC 2.3.1.16). Catalysed by acetyl-CoA acyltransferase: AU252_00950, AU252_02125.
3,22-Dioxochol-4-en-24-oyl-CoA <=> 3-Oxopregnene-20-carboxyl-CoA. 3,22-Dioxochol-4-en-24-oyl-CoA + CoA <=> 3-Oxopregnene-20-carboxyl-CoA + Acetyl-CoA (R13471, EC 2.3.1.16). Catalysed by acetyl-CoA acyltransferase: AU252_00950, AU252_02125.
3-[(3aS,4S,5R,7aS)-5-Hydroxy-7a-methyl-1-oxooctahydro-1H-inden-4-yl]-3-oxopropanoyl-CoA <=> (3aS,4S,5R,7aS)-5-Hydroxy-7a-methyl-1-oxooctahydro-1H-indene-4-carboxyl-CoA + Acetyl-CoA. 3-[(3aS,4S,5R,7aS)-5-Hydroxy-7a-methyl-1-oxooctahydro-1H-inden-4-yl]-3-oxopropanoyl-CoA + CoA <=> (3aS,4S,5R,7aS)-5-Hydroxy-7a-methyl-1-oxooctahydro-1H-indene-4-carboxyl-CoA + Acetyl-CoA (R13479, EC 2.3.1.16). Catalysed by acetyl-CoA acyltransferase: AU252_00950, AU252_02125.
9-Carboxy-6-methyl-3,7-dioxononanoyl-CoA <=> 7-Carboxy-4-methyl-5-oxoheptanoyl-CoA. 9-Carboxy-6-methyl-3,7-dioxononanoyl-CoA + CoA <=> 7-Carboxy-4-methyl-5-oxoheptanoyl-CoA + Acetyl-CoA (R13483, EC 2.3.1.16). Catalysed by acetyl-CoA acyltransferase: AU252_00950, AU252_02125.

[Other genes on the map]
AU252_07520: dimethyl sulfone monooxygenase SfnG [K17228; EC 1.14.14.35]

[Modules complete in this genome]
Formaldehyde assimilation, ribulose monophosphate pathway (M00345)
Pentose phosphate pathway (Pentose phosphate cycle) (M00004)
Pentose phosphate pathway, oxidative phase, glucose-6P => ribulose-5P (M00006)
Pentose phosphate pathway, non-oxidative phase, fructose-6P => ribose-5P (M00007)
Assimilatory nitrate reduction, nitrate => ammonia (M00531)
Benzoate degradation, benzoate => catechol / methylbenzoate => methylcatechol (M00551)
Phosphate acetyltransferase-acetate kinase pathway, acetyl-CoA => acetate (M00579)
Methylcitrate cycle (M00982)
